553174.6 (emmamglass/Bacterial_Pathogens_GENRE_Database): Glycine, serine and threonine metabolism
Organism: Prevotella melaninogenica ATCC 25845
20 reactions and 24 genes.
The model file names no subsystems; reactions are grouped by the subsystem or pathway that their identifiers have in BiGG, VMH, KEGG or MetaCyc, so a group may be only a fragment of its pathway.
Gene identifiers with a prefix, such as pmz:HMPREF0659_A5608, appear to be sequence matches in KEGG and can belong to other species.

- phosphoserine + H2O → L-Serine + Phosphate in the cytosol. L-O-Phosphoserine phosphohydrolase (EC 3.1.3.3), encoded by pmz:HMPREF0659_A5608.
- CDP-diacylglycerol + L-Serine ⇌ CMP + H+ + ps_BS in the cytosol. Cdp-Diacylglycerol:L-Serine 3-Phosphatidyltransferase (EC 2.7.8.8), encoded by pmz:HMPREF0659_A5449 or sand:H3309_10545.
- L-Serine → NH3 + Pyruvate in the cytosol. L-Serine Ammonia-Lyase (EC 4.2.1.13, 4.3.1.17, 4.3.1.19), encoded by pmz:HMPREF0659_A5807.
- L-Serine + Indoleglycerol phosphate ⇌ H2O + L-Tryptophan + Glyceraldehyde3-phosphate in the cytosol. Tryptophan Synthase (EC 4.2.1.20), encoded by pmz:HMPREF0659_A6903.
- L-Serine + Tetrahydrofolate ⇌ H2O + Glycine + 5-10-Methylenetetrahydrofolate in the cytosol. 5,10-Methylenetetrahydrofolate:glycine hydroxymethyltransferase (EC 2.1.2.1), encoded by pmz:HMPREF0659_A5624.
- Glycine + H+ + Lipoylprotein ⇌ CO2 + S-Aminomethyldihydrolipoylprotein in the cytosol. Glycine-Cleavage Complex (Lipoylprotein), Mitochondrial (EC 1.4.4.2), encoded by pmz:HMPREF0659_A6709 or pmz:HMPREF0659_A6710.
- S-Aminomethyldihydrolipoylprotein + Tetrahydrofolate ⇌ NH3 + 5-10-Methylenetetrahydrofolate + Dihydrolipolprotein in the cytosol. S-Aminomethyldihydrolipoylprotein:(6S)-Tetrahydrofolate Aminomethyltransferase (Ammonia-Forming) (EC 2.1.2.10), encoded by pmz:HMPREF0659_A6712.
- Dihydrolipolprotein + NAD ⇌ Lipoylprotein + NADH + H+ in the cytosol. dihydrolipoylprotein:NAD+ oxidoreductase (EC 1.8.1.4), encoded by pmz:HMPREF0659_A6708.
- Acetyl-CoA + Glycine ⇌ CoA + L-2-Amino-acetoacetate in the cytosol. Acetyl-Coa:Glycine C-Acetyltransferase (EC 2.3.1.29), encoded by pmz:HMPREF0659_A6224 or pmz:HMPREF0659_A7065.
- L-Threonine + NAD ⇌ L-2-Amino-acetoacetate + NADH + H+ in the cytosol. L-Threonine:NAD+ oxidoreductase (EC 1.1.1.103), encoded by spib:G8759_17270.
- Ectoine + H2O ⇌ (2S)-2-acetamido-4-aminobutanoate in the cytosol. R09800 (EC 3.5.4.44), encoded by pci:PCH70_18590 or rei:IE4771_PB00253.
- H2O + (2S)-2-acetamido-4-aminobutanoate ⇌ L-2,4-Diaminobutyrate + Acetate in the cytosol. N2-acetyl-L-2,4-diaminobutanoate amidohydrolase (EC 3.5.1.-, 3.5.1.125), encoded by daa:AKL17_0185.
- Creatine + H2O → Urea + Sarcosine in the cytosol. Creatine amidinohydrolase (EC 3.5.3.3), encoded by cfn:CFAL_02435.
- NAD + Glycerate ⇌ Hydroxypyruvate + NADH + H+ in the cytosol. D-Glycerate Dehydrogenase (EC 1.1.1.26, 1.1.1.29, 1.1.1.81), encoded by pmz:HMPREF0659_A7303.
- ATP + L-Aspartate ⇌ ADP + 4-Phospho-L-aspartate in the cytosol. Aspartate Kinase (EC 2.7.2.4), encoded by pmz:HMPREF0659_A6515 or pmz:HMPREF0659_A6944.
- 4-Phospho-L-aspartate + NADPH + H+ ⇌ L-Aspartate4-semialdehyde + NADP + Phosphate in the cytosol. Aspartate-Semialdehyde Dehydrogenase (EC 1.2.1.11), encoded by kci:CKCE_0405 or pmz:HMPREF0659_A6165.
- NAD + L-Homoserine ⇌ NADH + H+ + L-Aspartate4-semialdehyde in the cytosol. Homoserine Dehydrogenase (EC 1.1.1.3), encoded by pmz:HMPREF0659_A6944.
- NADP + L-Homoserine ⇌ NADPH + H+ + L-Aspartate4-semialdehyde in the cytosol. Homoserine Dehydrogenase (EC 1.1.1.3), encoded by pmz:HMPREF0659_A6944.
- 2-Oxoglutarate + phosphoserine ⇌ 3-Phosphonooxypyruvate + L-Glutamate in the cytosol. 3Php Transaminase (EC 2.6.1.52), encoded by pmz:HMPREF0659_A6813.
- NAD + 3-Phosphoglycerate ⇌ NADH + H+ + 3-Phosphonooxypyruvate in the cytosol. Phosphoglycerate Dehydrogenase (EC 1.1.1.95), encoded by pmz:HMPREF0659_A6812.

Genes: pmz:HMPREF0659_A5608, pmz:HMPREF0659_A5449, sand:H3309_10545, pci:PCH70_18590, rei:IE4771_PB00253, spib:G8759_17270, pmz:HMPREF0659_A6708, kci:CKCE_0405, pmz:HMPREF0659_A6165, cfn:CFAL_02435, daa:AKL17_0185, pmz:HMPREF0659_A7303, pmz:HMPREF0659_A6515, pmz:HMPREF0659_A6944, pmz:HMPREF0659_A6813, pmz:HMPREF0659_A6712, pmz:HMPREF0659_A6709, pmz:HMPREF0659_A6710, pmz:HMPREF0659_A5807, pmz:HMPREF0659_A6224, pmz:HMPREF0659_A7065, pmz:HMPREF0659_A6903, pmz:HMPREF0659_A5624, pmz:HMPREF0659_A6812